blankName (saracardoso/Metabolic_Models): Isolated
Organism: Homo sapiens
21 reactions and 474 genes.

1. MAR08643, EC 3.1.1.1, 3.1.1.84, 3.1.1.56
   cocaine + H2O => benzoate + ecgonine-methyl ester + H+  (cytosol)
   Genes: CES5A or CES3 or CES2 or CES1

2. MAR08645, EC 3.1.1.84
   cocaine + H2O => benzoate + ecgonine-methyl ester + H+  (endoplasmic reticulum)
   Genes: CES2 Closed in the default model.

3. MAR09465, EC 3.2.1.10
   H2O + isomaltose => 2 glucose  (extracellular)
   Genes: SI
   Evidence: PMID 17194452 Closed in the default model.

4. MAR09474, EC 2.1.1.6
   hippurate + SAM => H+ + O-methylhippurate + SAH  (cytosol)
   Genes: COMT or LRRC51 or TOMT
   Evidence: PMID 4436409 Closed in the default model.

5. MAR09483, EC 3.4.21.59
   2 H2O + kinetensin => kinetensin 1-3 + kinetensin 4-8 + leucine  (extracellular)
   Genes: TPSD1 or TPSAB1 or TPSB2
   Evidence: PMID 1800960 Closed in the default model.

6. MAR09801, EC 2.7.1.81
   GTP + L-hydroxylysine <=> GDP + 5-Phosphonooxy-L-lysine  (cytosol)
   Genes: HYKK

7. MAR09807, EC 4.2.3.134
   H2O + 5-Phosphonooxy-L-lysine => 2-aminoadipate 6-semialdehyde + H+ + NH3 + Pi  (cytosol)
   Genes: PHYKPL

8. MAR09556, EC 3.2.1.23
   H2O + lactose-6-phosphate => lactose + Pi  (extracellular)
   Genes: LCT and GLB1L and GLB1 and TMPPE
   Evidence: PMID 3109378

9. MAR09561
   H2O + retinyl palmitate => H+ + palmitate + retinol  (extracellular)
   Genes: CLPS
   Evidence: PMID 10769148, 8017323

10. MAR09571, EC 2.3.2.2
   gamma-glutamyl-beta-cyanoalanine + H2O => glutamate + H+ + L-3-cyanoalanine  (extracellular)
   Genes: GGT5 or GGT1 or GGTLC2 or GGT7 or GGT2P or GGT6 or GGTLC3
   Evidence: PMID 1968061 Closed in the default model.

11. MAR09572, EC 2.3.2.2
   glutamate + 2 H+ + L-3-cyanoalanine => CO2 + gamma-glutamyl-3-aminopropiononitrile + H2O  (extracellular)
   Genes: GGT5 or GGT1 or GGTLC2 or GGT7 or GGT2P or GGT6 or GGTLC3
   Evidence: PMID 1968061 Closed in the default model.

12. Formation of Alanylalanine (MAR09798), EC 6.3.2.4
   ATP + 2 D-alanine => ADP + H+ + Pi + D-alanyl-D-alanine  (cytosol) Closed in the default model.

13. Hydrolysis of Alanylalanine (MAR06861)
   H2O + D-alanyl-D-alanine => 2 alanine  (cytosol)
   Genes: CNDP2 or CNDP1
   Evidence: PMID 6993048, 4652039, 4919261, 20178671, 12473676 Closed in the default model.

14. MAR09488, EC 2.7.11.19
   2 [phosphorylase B] + 4 ATP => [phosphorylase A] + 4 ADP  (cytosol)
   Genes: (PHKA1 and PHKB and PHKG1) or PHKA2 or CALM2 or PHKG2 or CALM3 or CALM1

15. MAR09489, EC 3.1.3.17
   [phosphorylase A] + 4 H2O => 2 [phosphorylase B] + 4 H+ + 4 Pi  (cytosol)

16. MAR09493, EC 2.7.11.18
   MAM00190c + ATP => [myosin light chain]-phosphate + ADP  (cytosol)
   Genes: MYLK or MYLK2 or OBSL1 or MYLK3 or MYLK4 Closed in the default model.

17. MAR09494, EC 3.1.3.53
   [myosin light chain]-phosphate + H2O => MAM00190c + H+ + Pi  (cytosol) Closed in the default model.

18. MAR09516, EC 3.1.3.43
   [pyruvate dehydrogenase (acetyl transferring)]-phosphate + H2O => [pyruvate dehydrogenase (acetyl transferring)] + Pi  (cytosol)
   Genes: PDP1 or PDP2 Closed in the default model.

19. MAR09517, EC 2.7.11.2
   [pyruvate dehydrogenase (acetyl transferring)] + ATP => [pyruvate dehydrogenase (acetyl transferring)]-phosphate + ADP + H+  (cytosol)
   Genes: PDK4 or PDK2 or PDK3 or PDK1 Closed in the default model.

20. MAR09577, EC 2.7.11.1, 2.7.11.8, 2.7.11.9, 2.7.11.10, 2.7.11.11, 2.7.11.12, 2.7.11.13, 2.7.11.17, 2.7.11.21, 2.7.11.22, 2.7.11.24, 2.7.11.25, 2.7.11.30, 2.7.12.1, 2.7.12.2
   [protein] + ATP => ADP + phosphoprotein  (cytosol)
   Genes: (TGFBR1 and TGFBR2) or (IKBKB and CHUK) or (TRPM7 and TRPM6) or (CSNK2A2 and CSNK2A1) or (CDK8 and CDK19) or (RAF1 and BRAF) or CAMKK1 or PRKAR2B or MAP3K14 or MAP3K9 or CDKL3 or MARK4 or CDKL5 or CAMK1G or CDK11A or DYRK4 or MAP4K3 or MAP4K5 or CLK1 or PRKCH or VRK2 or MAP2K3 or DAPK2 or TRIO or MAPK9 or EIF2AK2 or CDK14 or CAMK2B or RIOK2 or CDK17 or WNK1 or HIPK2 or PKN2 or MAP2K4 or SLK or PRKCQ or CDK13 or PRKCZ or ROCK1 or MAST4 or MAPK6 or TESK2 or CSNK2A2 or CAMK2A or MAP4K4 or RPS6KA2 or MYO3B or PRKACA or RPS6KA6 or SPEG or MARK2 or STK10 or MAP3K13 or NUAK1 or MARK3 or MAP2K7 or PAK3 or ARAF or MKNK1 or MOK or STK17B or ULK2 or MAP3K4 or MAST2 or EIF2AK1 or NLK or AURKA or MAPKAPK5 or IRAK3 or MAP3K20 or MAP3K1 or MYO3A or SRPK1 or CDC7 or MAST3 or MKNK2 or MAPK1 or CDKL1 or VRK1 or RPS6KA5 or SGK2 or STK4 or CSNK2A1 or PAK5 or RIOK3 or PIM2 or CDK16 or STK24 or MAPK3 or SGK3 or RIPK2 or STK3 or MAP4K1 or DMPK or VRK3 or AURKC or DYRK1B or AKT2 or PRKD2 or MAST1 or CDK6 or PRKAG2 or LIMK1 or TESK1 or MAPK8 or BMPR1A or MAP3K8 or RPS6KB1 or PRKAR1A or MAP2K6 or MAPK10 or HIPK3 or CAMKK2 or MAK or MAPK14 or STK38 or CILK1 or PRP4K or TTK or CERT1 or CLK4 or CSNK1A1 or PRKAR2A or NEK11 or MAPKAPK3 or ACVR2B or NEK4 or ACVR1 or STK16 or PASK or STK25 or PRKD3 or AAK1 or MARK1 or AKT3 or CDK18 or NEK2 or RPS6KA1 or STK11 or SGK1 or NEK6 or NEK9 or MASTL or ACVR2A or CIT or PKN1 or CDK2 or ACVR1C or RIOK1 or GTF2F1 or STK35 or WNK4 or PRKCG or MAP2K2 or DYRK2 or PKMYT1 or EIF2AK4 or RIPK3 or PRKCSH or STK33 or PAK4 or MAP3K10 or PNCK or LATS1 or PRKAB2 or PRKAA1 or DSTYK or DCLK1 or CSNK1G2 or CDK7 or IRAK2 or CAMK1 or ROCK2 or ERN2 or STK26 or TAOK3 or SRPK2 or MAP3K7 or AMHR2 or CDK4 or ACVR1B or NEK3 or RPS6KC1 or CDK9 or PIM1 or RIPK1 or NEK1 or MAP2K5 or PAK6 or CDK15 or PRKG2 or BMPR1B or BMP2K or CDKL2 or ACVRL1 or MAP3K12 or TSSK4 or ULK3 or PDPK1 or MINK1 or CSNK1D or MAPK4 or HUNK or AKT1 or PLK4 or MAP3K6 or PRKACB or DYRK3 or MAP3K21 or CDC42BPA or CAMK2D or PLK2 or MYLK4 or TLK2 or CASK or TAF1 or PSKH2 or CAMK2G or PAK1 or ATM or CHEK1 or TAOK2 or LATS2 or CSNK1G3 or NEK7 or UHMK1 or CAMK4 or STK32B or PRKCA or LRRK1 or TNIK or TTN or CDK20 or MAPK13 or BUB1B or SMG1 or DYRK1A or PINK1 or PSKH1 or KALRN or PKN3 or BRSK1 or TAOK1 or SIK3 or NEK8 or RPS6KA4 or PRKAA2 or TSSK3 or MAPKAPK2 or HIPK1 or STK36 or NUAK2 or PRKCI or SNRK or PRKCD or STK17A or CDK5 or FASTK or PRKACG or WNK2 or MELK or STK32C or ILK or WEE1 or MAPK7 or PRKCB or PLK1 or CDK12 or DAPK3 or ULK4 or MAP4K2 or PBK or MLKL or MAP2K1 or CSNK1G1 or STK32A or BUB1 or MAP3K2 or SIK2 or CDK1 or DCLK2 or PRKCE or CDC42BPG or EIF2AK3 or TP53RK or MOS or OXSR1 or MAP3K11 or PLK3 or BRSK2 or ATR or RPS6KB2 or CLK2 or ULK1 or RPS6KA3 or TSSK6 or ERN1 or GAK or AURKB or CLK3 or CSNK1A1L or PAK2 or MAP3K15 or MAPK15 or LMTK1 or LIMK2 or CAMK1D or RIPK4 or TBK1 or CHEK2 or PRKX or IRAK1 or PRKD1 or SRPK3 or CDK10 or MAPK11 or PRKG1 or BCR or MAPK12 or PRKAR1B or SBK1 or LRRK2 or STK31 or PIK3R4 or WNK3 or DAPK1 or NEK5 or MAP3K5 or IRAK4 or PIM3 or TLK1 or STK39 or CDC42BPB or MAP3K3 or BMPR2 or WHR1 or CSNK2B or CDKL4 or TSSK2 or STK38L or TSSK1B or CSNK1E or WEE2 or CDK11B or CDK3 or PRKDC or IKBKE Closed in the default model.

21. MAR09578, EC 3.1.3.16
   H2O + phosphoprotein => [protein] + H+ + Pi  (cytosol)
   Genes: (PPP3CA and PPP3R1) or (PPP2R1A and PPP2CA) or (PPP2CB and PPP2R1A and PPP2R2A) or PPP5C or PHLPP2 or CTDP1 or PPP2R3A or PPP2R2C or DUSP13B or DUSP12 or PHLPP1 or SSH1 or PPEF1 or PPM1F or CDKN3 or PPM1A or PPP3CB or DUSP3 or PTPMT1 or DUSP16 or EPM2A or DUSP22 or PPM1G or PPP6C or PPP1R3C or DUSP1 or DUSP4 or PPP3CC or RPAP2 or STYXL1 or DUSP9 or PPP1R1B or ILKAP or DUSP26 or PPP1R1A or PPP2R1B or PPM1B or DUSP5 or DUSP6 or SSH2 or DUSP10 or DUSP11 or CTDSP1 or CTDSPL or DUSP15 or PPP4C or PPP1R3A or PPEF2 or PPP2R2B or DUSP2 or DUSP23 or SSU72 or DUSP19 or PPM1K or DUSP7 or PPM1M or UBLCP1 or DUSP18 or PPP2R3B or PPM1D or PPP1CA or SSH3 or PPM1E or CTDSP2 or PPP1R2 or DUSP8 or PPP1CC or PPP3R2 or DUSP28 or DUSP29 or DUSP21 or STYXL2 or PPP1CB or PGAM5 or DUSP14 Closed in the default model.